Model Exported from COBRA Toolbox (emilpaulitz/PCM): MetaCyc:UMP biosynthesis I
Organism: an organism or community that the file does not name
4 reactions and 5 genes.

1. CBP synthase, EC 6.3.5.5
   H2O, water + 2 Adenosine 5-triphosphate + Glutamine + Bicarbonate => 2 Adenosine 5-diphosphate + Orthophosphate + Glutamate + 2 H+, proton + Carbamoyl phosphate  (chloroplast)
   Genes: lcl_JACBKZ010000003.1_prot_KAF5954104.1_819 and At3g27740
   KEGG R00575

2. orotidine-5'-phosphate:diphosphate phospho-alpha-D-ribosyl-transferase, EC 2.4.2.10
   Diphosphate, Pyrophosphate + Orotidine 5'-phosphate <=> 2 H+, proton + 5-Phosphoribosyl 1-pyrophosphate + Orotate  (chloroplast)
   Genes: Potri.003G198500 or Potri.001G026300
   Note: Evidence and GPR from Uniprot or BRENDA

3. carbamoyl-phosphate:L-aspartate carbamoyltransferase, EC 2.1.3.2
   Aspartate + Carbamoyl phosphate => Orthophosphate + H+, proton + N-Carbamoyl-L-aspartate  (chloroplast)
   Genes: lcl_JACBKZ010000005.1_prot_KAF5949443.1_207

4. orotidine-5'-phosphate carboxy-lyase (UMP-forming), EC 4.1.1.23
   Orotidine 5'-phosphate => CO2, carbon dioxide + 2 H+, proton + Uridine 5-phosphate  (chloroplast)
   Genes: Potri.003G198500 or Potri.001G026300
   Note: Evidence and GPR from Uniprot or BRENDA

Genes: lcl_JACBKZ010000005.1_prot_KAF5949443.1_207, lcl_JACBKZ010000003.1_prot_KAF5954104.1_819, At3g27740, Potri.003G198500, Potri.001G026300